386585.154 (emmamglass/ProbioticsAndWomensHealth): Peptidoglycan biosynthesis
Organism: Escherichia coli O157:H7 str. Sakai
6 reactions and 12 genes.
The model file names no subsystems; reactions are grouped by the subsystem or pathway that their identifiers have in BiGG, VMH, KEGG or MetaCyc, so a group may be only a fragment of its pathway.
Gene identifiers with a prefix, such as eco:b3057, appear to be sequence matches in KEGG and can belong to other species.

1. Undecaprenyl-diphosphate phosphohydrolase, EC 3.6.1.27
   Bactoprenyl diphosphate + H2O -> Undecaprenylphosphate + Phosphate + 2 H+  (cytosol)
   Genes: eco:b3057 or ece:Z1068 or tmai:FVE67_06405 or psed:DM292_00360 or cari:FNU76_10650

2. Udpmurac(Oyl-L-Ala-D-Gamma-Glu-L-Lys-D-Ala-D-Ala):Undecaprenyl-Phosphate Phospho-N-Acetylmuramoyl-Pentapeptide-Transferase, EC 2.7.8.13
   UDPMurAc(oyl-L-Ala-D-gamma-Glu-L-Lys-D-Ala-D-Ala) + Undecaprenylphosphate <-> MurAc(oyl-L-Ala-D-gamma-Glu-L-Lys-D-Ala-D-Ala)-diphospho- undecaprenol + UMP  (cytosol)
   Genes: ece:Z0097

3. Udp-N-Acetylmuramoyl-L-Alanyl-Gamma-D-Glutamyl-Meso-2,6-Diaminopimeloyl-D-Alanyl-D-Alanine:Undecaprenyl-Phosphate Phospho-N-Acetylmuramoyl-Pentapeptide-Transferase, EC 2.7.8.13
   Undecaprenylphosphate + UDP-N-acetylmuramoyl-L-alanyl-D-glutamyl-6-carboxy-L-lysyl-D-alanyl- D-alanine <-> UMP + Undecaprenyl-diphospho-N-acetylmuramoyl-L-alanyl-D-glutamyl-meso-2-6-diaminopimeloyl-D-alanyl-D-alanine  (cytosol)
   Genes: ece:Z0097

4. Udp-N-Acetyl-D-Glucosamine:Undecaprenyl-Diphospho-N-Acetylmuramoyl-L-Alanyl-Gamma-D-Glutamyl-Meso-2,6-Diaminopimeloyl-D-Alanyl-D-Alanine 4-Beta-N-Acetylglucosaminlytransferase, EC 2.4.1.227
   Undecaprenyl-diphospho-N-acetylmuramoyl-L-alanyl-D-glutamyl-meso-2-6-diaminopimeloyl-D-alanyl-D-alanine + UDP-N-acetylglucosamine <-> Undecaprenyl-diphospho-N-acetylmuramoyl--N-acetylglucosamine-L-ala-D-glu-meso-2-6-diaminopimeloyl-D-ala-D-ala + UDP  (cytosol)
   Genes: lxy:O159_16300 or ece:Z0100

5. Udp-N-Acetyl-D-Glucosamine:N-Acetyl-Alpha-D-Muramyl(Oyl-L-Ala-Gamma-D-Glu-L-Lys-D-Ala-D-Ala)-Diphosphoundecaprenol 4-Beta-N-Acetylglucosaminlytransferase, EC 2.4.1.227
   MurAc(oyl-L-Ala-D-gamma-Glu-L-Lys-D-Ala-D-Ala)-diphospho- undecaprenol + UDP-N-acetylglucosamine <-> Undecaprenyl-diphospho-N-acetylmuramoyl-(N-acetylglucosamine)-L-alanyl-gamma-D-glutamyl-L-lysyl-D-alanyl-D-alanine + UDP  (cytosol)
   Genes: lxy:O159_16300 or ece:Z0100

6. Udp-N-Acetylmuramoyl-L-Alanyl-D-Glutamyl-L-Lysine:Alanyl-D-Alanine Ligase (Adp-Forming), EC 6.3.2.10
   UDP-N-acetylmuramoyl-L-alanyl-D-glutamyl-L-lysine + ATP + Ala-Ala <-> UDP-N-acetylmuramoyl-L-alanyl-D-glutamyl-L-lysyl-D-alanyl-D-alanine + ADP + Phosphate + H+  (cytosol)
   Genes: ece:Z0096 or hmo:HM1_1592 or halk:CUU95_12670 or net:Neut_0908